# Cardiolipin Biosynthesis CL(18:2(9Z,12Z)/22:5(7Z,10Z,13Z,16Z,19Z)/22:5(4Z,7Z,10Z,13Z,16Z)/22:6(4Z,7Z,10Z,13Z,16Z,19Z)) (SMP0029524, PW030401)

Organism: Homo sapiens
Category: Metabolite Pathway / Metabolic

## Description
Cardiolipin (CL) is an important component of the inner mitochondrial membrane where it constitutes about 20% of the total lipid composition. It is essential for the optimal function of numerous enzymes that are involved in mitochondrial energy metabolism. (Wikipedia) Cardiolipin biosynthesis occurs mainly in the mitochondria, but there also exists an alternative synthesis route for CDP-diacylglycerol that takes place in the endoplasmic reticulum. This second route may supplement this pathway. All membrane-localized enzymes are coloured dark green in the image. First, dihydroxyacetone phosphate (or glycerone phosphate) from glycolysis is used by the cytosolic enzyme glycerol-3-phosphate dehydrogenase [NAD(+)] to synthesize sn-glycerol 3-phosphate. Second, the mitochondrial outer membrane enzyme glycerol-3-phosphate acyltransferase esterifies an acyl-group to the sn-1 position of sn-glycerol 3-phosphate to form 1-acyl-sn-glycerol 3-phosphate (lysophosphatidic acid or LPA). Third, the enzyme 1-acyl-sn-glycerol-3-phosphate acyltransferase converts LPA into phosphatidic acid (PA or 1,2-diacyl-sn-glycerol 3-phosphate) by esterifying an acyl-group to the sn-2 position of the glycerol backbone. PA is then transferred to the inner mitochondrial membrane to continue cardiolipin synthesis. Fourth, magnesium-dependent phosphatidate cytidylyltransferase catalyzes the conversion of PA into CDP-diacylglycerol. Fifth, CDP-diacylglycerol--glycerol-3-phosphate 3-phosphatidyltransferase synthesizes phosphatidylglycerophosphate (PGP). Sixth, phosphatidylglycerophosphatase and protein-tyrosine phosphatase dephosphorylates PGP to form phosphatidylglycerol (PG). Last, cardiolipin synthase catalyzes the synthesis of cardiolipin by transferring a phosphatidyl group from a second CDP-diacylglycerol to PG. It requires a divalent metal cation cofactor.

## Reactions
1. NADH + Dihydroxyacetone phosphate + Hydrogen Ion => NAD + Glycerol 3-phosphate; catalysed by Glycerol-3-phosphate dehydrogenase [NAD(+)], cytoplasmic (GPD1)
2. Linoleoyl-CoA + Glycerol 3-phosphate => Coenzyme A + LPA(18:2(9Z,12Z)/0:0); catalysed by Glycerol-3-phosphate acyltransferase 1, mitochondrial (GPAM)
3. Clupanodonoyl-CoA + LPA(18:2(9Z,12Z)/0:0) => Coenzyme A + PA(18:2(9Z,12Z)/22:5(7Z,10Z,13Z,16Z,19Z)); catalysed by 1-acyl-sn-glycerol-3-phosphate acyltransferase epsilon (AGPAT5)
4. PA(18:2(9Z,12Z)/22:5(7Z,10Z,13Z,16Z,19Z)) + Cytidine triphosphate => CDP-DG(18:2(9Z,12Z)/22:5(7Z,10Z,13Z,16Z,19Z)) + Pyrophosphate; catalysed by Phosphatidate cytidylyltransferase 2 (CDS2); EC 2.7.7.41
5. CDP-DG(18:2(9Z,12Z)/22:5(7Z,10Z,13Z,16Z,19Z)) + Glycerol 3-phosphate => Cytidine monophosphate + PGP(18:2(9Z,12Z)/22:5(7Z,10Z,13Z,16Z,19Z)); catalysed by CDP-diacylglycerol--glycerol-3-phosphate 3-phosphatidyltransferase, mitochondrial (PGS1); EC 2.7.8.5
6. Water + PGP(18:2(9Z,12Z)/22:5(7Z,10Z,13Z,16Z,19Z)) => PG(18:2(9Z,12Z)/22:5(7Z,10Z,13Z,16Z,19Z)) + Phosphate; catalysed by Phosphatidylglycerophosphatase and protein-tyrosine phosphatase 1 (PTPMT1)
7. PG(18:2(9Z,12Z)/22:5(7Z,10Z,13Z,16Z,19Z)) + CDP-DG(22:5(4Z,7Z,10Z,13Z,16Z)/22:6(4Z,7Z,10Z,13Z,16Z,19Z)) => Cytidine monophosphate + CL(18:2(9Z,12Z)/22:5(7Z,10Z,13Z,16Z,19Z)/22:5(4Z,7Z,10Z,13Z,16Z)/22:6(4Z,7Z,10Z,13Z,16Z,19Z)); catalysed by Cardiolipin synthase (CRLS1)

## Linked pathways
Glycolysis via Dihydroxyacetone phosphate

## Proteins
Phosphatidate cytidylyltransferase 2 (CDS2, O95674); Cardiolipin synthase (CRLS1, Q9UJA2); CDP-diacylglycerol--glycerol-3-phosphate 3-phosphatidyltransferase, mitochondrial (PGS1, Q32NB8); Glycerol-3-phosphate acyltransferase 1, mitochondrial (GPAM, Q9HCL2); Glycerol-3-phosphate dehydrogenase [NAD(+)], cytoplasmic (GPD1, P21695); Phosphatidylglycerophosphatase and protein-tyrosine phosphatase 1 (PTPMT1, Q8WUK0); 1-acyl-sn-glycerol-3-phosphate acyltransferase epsilon (AGPAT5, Q9NUQ2)

## Metabolites
CDP-DG(18:2(9Z,12Z)/22:5(7Z,10Z,13Z,16Z,19Z)); CDP-DG(22:5(4Z,7Z,10Z,13Z,16Z)/22:6(4Z,7Z,10Z,13Z,16Z,19Z)); CL(18:2(9Z,12Z)/22:5(7Z,10Z,13Z,16Z,19Z)/22:5(4Z,7Z,10Z,13Z,16Z)/22:6(4Z,7Z,10Z,13Z,16Z,19Z)); Clupanodonoyl-CoA; Coenzyme A; Cytidine monophosphate; Cytidine triphosphate; Dihydroxyacetone phosphate; Glycerol 3-phosphate; Hydrogen Ion; LPA(18:2(9Z,12Z)/0:0); Linoleoyl-CoA; NAD; NADH; PA(18:2(9Z,12Z)/22:5(7Z,10Z,13Z,16Z,19Z)); PG(18:2(9Z,12Z)/22:5(7Z,10Z,13Z,16Z,19Z)); PGP(18:2(9Z,12Z)/22:5(7Z,10Z,13Z,16Z,19Z)); Phosphate; Pyrophosphate; Water

## References
PMID 16678169, PMID 21173190, PMID 22409430, PMID 18238778, PMID 16460752, PMID 24549054, PMID 7772607, PMID 14702039, PMID 17974005